SRR9220579.asm1 (Gibbons-Lab/2021_microbiome_course_data): Cell Wall/Membrane/Envelope Metabolism
Organism: an organism or community that the file does not name
3 reactions and 3 genes.
The model file names no subsystems; reactions are grouped by the subsystem or pathway that their identifiers have in BiGG, VMH, KEGG or MetaCyc, so a group may be only a fragment of its pathway.

- H2O + 1D-myo-Inositol 1-phosphate => Myo-Inositol + Phosphate in the cytosol. Myo-inositol 1-phosphatase, encoded by k141_1777_12.
- N-Acetyl-D-glucosamine 1-phosphate + UTP + H+ => Diphosphate + UDP-N-acetyl-D-glucosamine in the cytosol. UDP-N-acetylglucosamine diphosphorylase, encoded by k141_1492_17.
- Phosphoenolpyruvate + UDP-N-acetyl-D-glucosamine => Phosphate + UDP-N-acetyl-3-O-(1-carboxyvinyl)-D-glucosamine in the cytosol. UDP-N-acetylglucosamine 1-carboxyvinyltransferase, encoded by k141_882_37.